Purine metabolism in an organism or community that the file does not name
Subsystem of Mergem of Model Exported from COBRA Toolbox translated to bigg (mergem v1.1.0) (felipeg210303/GEMcompare), a genome-scale metabolic model of an organism or community that the file does not name. It holds 4 reactions.
The model file names no subsystems; reactions are grouped by the subsystem or pathway that their identifiers have in BiGG, VMH, KEGG or MetaCyc, so a group may be only a fragment of its pathway.

reaction | equation | compartment | EC | gene rule | PMID
Allantoinase | Allantoin + H2O → Allantoate + H+ | cytoplasm | 3.5.2.5 | - | -
ATP:nucleoside-diphosphatephosphotransferase | ATP + NDP → ADP + Nucleosidetriphosphate | cytoplasm | - | - | -
Guanine phosphoribosyltransferase | Guanine + 5-Phospho-alpha-D-ribose 1-diphosphate ⇌ GMP + Diphosphate | cytoplasm | 2.4.2.22, 2.4.2.7, 2.4.2.8 | - | -
Hypoxanthine phosphoribosyltransferase (Hypoxanthine) | Hypoxanthine + 5-Phospho-alpha-D-ribose 1-diphosphate ⇌ IMP + Diphosphate | cytoplasm | - | - | -